Starch and sucrose metabolism in an organism or community that the file does not name
Subsystem of SRR9275434.asm1 (Gibbons-Lab/2021_microbiome_course_data), a genome-scale metabolic model of an organism or community that the file does not name. It holds 12 reactions and 9 genes.
The model file names no subsystems; reactions are grouped by the subsystem or pathway that their identifiers have in BiGG, VMH, KEGG or MetaCyc, so a group may be only a fragment of its pathway.

1. Beta-glucosidase, EC 3.2.1.21, 3.2.1.74
   Cellobiose + H2O ⇌ 2 D-Glucose  (cytosol)
   Genes: k141_15_391 or k141_33_71

2. Maltose 6  phosphate glucosidase, EC 3.2.1.122
   H2O + Maltose 6'-phosphate ⇌ D-Glucose 6-phosphate + D-Glucose  (cytosol)

3. Beta-glucoside kinase
   ATP + Cellobiose + H2O → ADP + D-Glucose 6-phosphate + D-Glucose + H+  (cytosol)
   Genes: k141_62_97

4. Glycogen synthase  ADPGlc   4 units
   4 ADPglucose → 4 ADP + Glycogen 4 units linear glucan + 4 H+  (cytosol)

5. 1 4 alpha glucan branching enzyme  glyg4n   bglyg4n
   Glycogen 4 units linear glucan → Branching glycogen 4 units  (cytosol)

6. Glycogen debranching enzyme  bglyg4n   glyg4n
   Branching glycogen 4 units → Glycogen 4 units linear glucan  (cytosol)
   Genes: k141_33_46

7. Isoamylase
   Branching glycogen 4 units + H2O → Maltotetraose  (cytosol)
   Genes: k141_33_46

8. RXN-12960
   ATP + Maltose ⇌ ADP + H+ + Alpha-maltose 1-phosphate  (cytosol)
   Genes: k141_54_98

9. Maltosyltransferase  4 units specific
   2 Alpha-maltose 1-phosphate → Glycogen 4 units linear glucan + 2 Phosphate  (cytosol)

10. Alpha glucosidase, EC 3.2.1.20
   H2O + Maltose → 2 D-Glucose  (cytosol)
   Genes: k141_15_407 or k141_54_104

11. MNXR86162
   Maltose + Phosphate → H2O + Maltose 6'-phosphate  (cytosol)
   Genes: k141_115_75

12. PGMT_2
   Beta D Glucose 1 phosphate → D-Glucose 6-phosphate  (cytosol)
   Genes: k141_90_12

Genes: k141_15_391, k141_33_71, k141_62_97, k141_33_46, k141_54_98, k141_15_407, k141_54_104, k141_115_75, k141_90_12